EMBL GEMs Kytococcus sedentarius DSM 20547, a genome-scale metabolic model of Kytococcus sedentarius DSM 20547: subsystems with one or two reactions
The model file names no subsystems; reactions are grouped by the subsystem or pathway that their identifiers have in BiGG, VMH, KEGG or MetaCyc, so a group may be only a fragment of its pathway.

Benzoate degradation
1. 3-oxoadipyl-CoA thiolase, EC 2.3.1.174
   Coenzyme A + 3-Oxoadipyl-CoA -> Acetyl-CoA + Succinyl-CoA  (cytosol)
   Genes: WP_015780230.1

Urea cycle and metabolism of amino groups
1. 4-Aminobutyraldehyde:NAD+ oxidoreductase, EC 1.2.1.3
   4-Aminobutanal + H2O + Nicotinamide adenine dinucleotide phosphate -> 4-Aminobutanoate + 2 H+ + Nicotinamide adenine dinucleotide phosphate - reduced  (cytosol)
   Genes: WP_015780382.1

Aminosugars metabolism
1. Phosphoacetylglucosamine mutase, EC 5.4.2.3
   N-Acetyl-D-glucosamine 6-phosphate <-> N-Acetyl-D-glucosamine 1-phosphate  (cytosol)
   Genes: WP_015779984.1

Propanoate metabolism
1. Acetyl-CoA synthase (propionate), EC 6.2.1.17
   ATP + Coenzyme A + Propionate (n-C3:0) -> AMP + Propanoyl-CoA + Diphosphate  (cytosol)
   Genes: WP_012801619.1 or WP_015779549.1
2. Propionyl-CoA carboxylase, EC 6.4.1.3
   ATP + Bicarbonate + Propanoyl-CoA -> ADP + H+ + (S)-Methylmalonyl-CoA + Phosphate  (cytosol)
   Genes: WP_012802291.1

Pyruvate Met
1. Acylphosphatase (2), EC 3.6.1.7
   Acetyl phosphate + H2O -> Acetate + H+ + Phosphate  (cytosol)
   Genes: WP_049758631.1

Nucleotides
1. Adenylate kinase (d form)
   DAMP + DATP <-> 2 DADP  (cytosol)
   Genes: WP_015779998.1
2. Sulfate adenylyltransferase, EC 2.7.7.4
   ATP + H+ + Sulfate -> Adenosine 5'-phosphosulfate + Diphosphate  (cytosol)
   Genes: WP_015779818.1 and WP_015779819.1

Thiamine metabolism
1. 4 amino 5 hydroxymethyl 2 methylpyrimidine synthetase
   5-amino-1-(5-phospho-D-ribosyl)imidazole + 2 H+ -> 4-Amino-5-hydroxymethyl-2-methylpyrimidine + Glycolaldehyde + Phosphate  (cytosol)
   Genes: WP_049758523.1
2. Thiaminase, EC 3.5.99.2
   H2O + Thiamin -> 4-Amino-5-hydroxymethyl-2-methylpyrimidine + 4-Methyl-5-(2-hydroxyethyl)-thiazole + H+  (cytosol)

Coenzymes and prosthetic groups
1. 4 amino 5 hydroxymethyl 2 methylpyrimidine synthetase
   5-amino-1-(5-phospho-D-ribosyl)imidazole + H2O -> 4-Amino-5-hydroxymethyl-2-methylpyrimidine + Glycolaldehyde + 0.5 O2 + Phosphate  (cytosol)
   Genes: WP_049758523.1

IMP Biosynthesis
1. Phosphoribosylaminoimidazole carboxylase, EC 4.1.1.21
   5-amino-1-(5-phospho-D-ribosyl)imidazole + CO2 <-> 5-amino-1-(5-phospho-D-ribosyl)imidazole-4-carboxylate + H+  (cytosol)
   Genes: (WP_012802310.1 and WP_012802325.1) or (WP_012802310.1 and WP_049758616.1)

Glycerolipid metabolism
1. Alcohol dehydrogenase  glycerol  NADP, EC 1.1.1.72
   D-Glyceraldehyde + H+ + Nicotinamide adenine dinucleotide phosphate - reduced -> Glycerol + Nicotinamide adenine dinucleotide phosphate  (cytosol)
   Genes: WP_012801793.1
2. D-Glyceraldehyde dehydrogenase, EC 1.2.1.3
   D-Glyceraldehyde + H2O + Nicotinamide adenine dinucleotide -> (R)-Glycerate + 2 H+ + Nicotinamide adenine dinucleotide - reduced  (cytosol)
   Genes: WP_015779010.1 or WP_015779454.1 or WP_015780382.1

Ubiquinone Biosynthesis
1. S-adenosylmethione:2-demthylmenaquinone methyltransferase (menaquinone 8)
   2-Demethylmenaquinone 8 + S-Adenosyl-L-methionine + H+ -> S-Adenosyl-L-homocysteine + Menaquinol 8  (cytosol)
   Genes: WP_015780066.1

Alternate Carbon and Nitrogen source, Amines and Polyamines Metabolism
1. Betaine-aldehyde dehydrogenase, EC 1.2.1.8
   Betaine aldehyde + H2O + Nicotinamide adenine dinucleotide phosphate -> Glycine betaine + 2 H+ + Nicotinamide adenine dinucleotide phosphate - reduced  (cytosol)
   Genes: WP_015779010.1

Other Amino Acid Metabolism
1. Choline dehydrogenase, EC 1.1.1.1
   Choline + Nicotinamide adenine dinucleotide -> Betaine aldehyde + H+ + Nicotinamide adenine dinucleotide - reduced  (cytosol)

Other function
1. Choline dehydrogenase  FAD dependent, EC 1.1.99.1
   Choline + Flavin adenine dinucleotide oxidized -> Betaine aldehyde + Flavin adenine dinucleotide reduced  (cytosol)

cyanophycin metabolism
1. Cyanophycinase
   2 H2O + Cyanophycin (multi-Larginyl-poli [L--aspartic acid]) polimer (n+2) -> L-Arginine + L-Aspartate + Cyanophycin (multi-Larginyl-poli [L--aspartic acid]) polimer (n)  (cytosol)
   Genes: WP_015779328.1
2. Cyanophycin sinthetase
   L-Arginine + L-Aspartate + 2 ATP + Cyanophycin (multi-Larginyl-poli [L--aspartic acid]) polimer (n) -> 2 ADP + 2 H+ + 2 Phosphate + Cyanophycin (multi-Larginyl-poli [L--aspartic acid]) polimer (n+2)  (cytosol)
   Genes: WP_049758397.1

Pyrimidine metabolism
1. DCTP deaminase, EC 3.5.4.13
   CTP + H+ + H2O -> Ammonium + UTP  (cytosol)
   Genes: dcd
2. Uridine kinase (ITP:Uridine), EC 2.7.1.48
   ITP + Uridine -> H+ + IDP + UMP  (cytosol)
   Genes: WP_012802283.1

Lysine biosynthesis
1. Dihydrodipicolinate reductase (NADH) reversible, EC 1.3.1.26
   2,3-Dihydrodipicolinate + H+ + Nicotinamide adenine dinucleotide - reduced <-> Nicotinamide adenine dinucleotide + 2,3,4,5-Tetrahydrodipicolinate  (cytosol)
   Genes: WP_012801593.1

Folate biosynthesis
1. Dihydroneopterin aldolase
   Dihydroneopterin -> Glycolaldehyde + 2 Amino 4 hydroxy 6 hydroxymethyl 7 8 dihydropteridine  (cytosol)
   Genes: WP_041290960.1
2. PABB, EC 2.6.1.85
   Chorismate + Ammonium -> 4-amino-4-deoxychorismate + H2O  (cytosol)

UTP/CTP de novo Synthesis
1. DHORD3, EC 1.3.3.1
   (S)-Dihydroorotate + Menaquinone 6 <-> Orotate + Menaquinol 6  (cytosol)
   Genes: WP_012802260.1

Phenylacetyl-CoA pathway
1. 1,2-Dihydroxy-1,2-dihydrophenylacetyl-CoA Hydratase/Isomerase/Ketothiolase complex
   Coenzyme A + 2 H2O + 1,2-Dihydroxy-1,2-dihydrophenylacetyl-CoA -> (3S)-3-Hydroxyadipyl-CoA + Acetyl-CoA + H+ + H2  (cytosol)

Riboflavin metabolism
1. GTP cyclohydrolase II
   GTP + 3 H2O -> Formate + 2 H+ + Diphosphate + 2 5 Diamino 6 hydroxy 4 5 phosphoribosylamino pyrimidine  (cytosol)
   Genes: WP_012801664.1
2. Diaminohydroxyphosphoribosylaminopyrimidine deaminase
   H+ + H2O + 2 5 Diamino 6 hydroxy 4 5 phosphoribosylamino pyrimidine -> 5-Amino-6-(5'-phosphoribosylamino)uracil + Ammonium  (cytosol)
   Genes: WP_081439893.1

One carbon pool by folate
1. Glycine cleavage complex, EC 2.1.2.10
   5,6,7,8-Tetrahydrofolate + S Aminomethyldihydrolipoylprotein -> 5,10-Methylenetetrahydrofolate + Ammonium + Dihydrolipolprotein  (cytosol)
   Genes: WP_015779591.1

Galactose metabolism
1. Beta-glucuronidase (tryptophanyl)
   H2O + Tryptophanyl-beta-D-glucuronide -> D-Glucuronate + H+ + L-Tryptophan  (cytosol)
2. Glucuronosyltransferase (tryptophanyl)
   L-Tryptophan + UDP-D-glucuronate <-> UDP + Tryptophanyl-beta-D-glucuronide  (cytosol)

Calvin cycle/Pentose phosphate pathway
1. Glyoxalase I; Ni-dependent, EC 4.4.1.5
   (R)-S-Lactoylglutathione <-> Reduced glutathione + Methylglyoxal  (cytosol)

Glutathione metabolism
1. Glutathione peridoxase, EC 1.11.1.9
   2 Reduced glutathione + Hydrogen peroxide -> Oxidized glutathione + 2 H2O  (cytosol)
   Genes: WP_012801764.1 or WP_012801775.1

Butanoate metabolism
1. HCO3 equilibration reaction, EC 4.2.1.1
   CO2 + H2O <-> H+ + Bicarbonate  (cytosol)
   Genes: WP_015779983.1 (can also be spontaneous)

Terpenoid backbone biosynthesis
1. Hydroxymethylglutaryl-CoA lyase, EC 4.1.3.4
   Hydroxymethylglutaryl CoA -> Acetoacetate + Acetyl-CoA  (cytosol)
   Genes: WP_015780080.1

Fatty acid elongation
1. B-ketoacyl synthetase (palmitate, n-C16:0), EC 2.3.1.85
   Acetyl-CoA + 20 H+ + 7 Malonyl-CoA + 14 Nicotinamide adenine dinucleotide phosphate - reduced -> 7 CO2 + 8 Coenzyme A + 6 H2O + Hexadecanoate (n-C16:0) + 14 Nicotinamide adenine dinucleotide phosphate  (cytosol)
   Genes: WP_012802190.1 and WP_015779182.1

Channel-type facilitator
1. Potassium transport out via proton antiport
   Potassium [cytosol] + H+ [extracellular space] -> H+ [cytosol] + Potassium [extracellular space]
   Genes: WP_012802004.1 or WP_012802005.1 or LG285_RS02565 or WP_015779635.1 or WP_015779640.1

Starch and sucrose metabolism
1. Alpha glucosidase, EC 3.2.1.20
   H2O + Maltose -> 2 D-Glucose  (cytosol)
   Genes: WP_012802362.1
2. Maltose phosphorylase, EC 2.4.1.8
   Maltose + Phosphate -> D-Glucose + Beta D Glucose 1 phosphate  (cytosol)
   Genes: WP_015779990.1

Inositol phosphate metabolism
1. Myo Inositol 1 phosphate synthase, EC 5.5.1.4
   D-Glucose 6-phosphate -> 1D-myo-Inositol 1-phosphate  (cytosol)
   Genes: WP_015780532.1

1 2 Propanediol Catabolism
1. Methylmalonate-semialdehyde dehydrogenase (propanol), EC 1.2.1.87
   Coenzyme A + Nicotinamide adenine dinucleotide + Propanal <-> H+ + Nicotinamide adenine dinucleotide - reduced + Propanoyl-CoA  (cytosol)

Energy Metabolism
1. NAD:FAD oxidoreductase
   Flavin adenine dinucleotide reduced + 2 Nicotinamide adenine dinucleotide + Ferredoxin (reduced form 4:2) <-> Flavin adenine dinucleotide oxidized + 2 Nicotinamide adenine dinucleotide - reduced + Ferredoxin (oxidized form 4:2)  (cytosol)
   Genes: WP_012802420.1 and WP_012802421.1

Membrane bioenergetics
1. NADH dehydrogenase  Menaquinone 7  no proton
   H+ + Nicotinamide adenine dinucleotide - reduced + Menaquinone 7 -> Nicotinamide adenine dinucleotide + Menaquinol 7  (cytosol)
   Genes: WP_015779845.1
2. Nitrate reductase
   2 H+ [cytosol] + Nitrate [cytosol] + Menaquinol 7 [cytosol] -> H2O [cytosol] + Nitrite [cytosol] + 2 H+ [extracellular space] + Menaquinone 7 [cytosol]

Nicotinate and nicotinamide metabolism
1. NAPRTase, EC 2.4.2.11
   H+ + Nicotinate + 5-Phospho-alpha-D-ribose 1-diphosphate -> Nicotinate D-ribonucleotide + Diphosphate  (cytosol)
   Genes: WP_049758629.1

Purine metabolism
1. Nucleoside diphosphate kinase  ATPIDP, EC 2.7.4.6
   ATP + IDP -> ADP + ITP  (cytosol)
   Genes: WP_012802380.1

Biomass and maintenance functions
1. Nucleoside-triphosphatase (ATP), EC 3.6.4.9
   ATP + H2O -> ADP + H+ + Phosphate  (cytosol)
   Genes: WP_012802034.1 or WP_015779840.1 or WP_081439875.1
2. ATP maintenance requirement, EC 3.6.1.15, 3.6.1.3, 3.6.1.5
   ATP + H2O -> ADP + H+ + Phosphate  (cytosol)
   Genes: none (spontaneous)

Gluconeogenesis
1. Pyruvate dehydrogenase (lipoamide), EC 1.2.4.1
   H+ + Pyruvate + Lipoamide -> CO2 + S-Acetyldihydrolipoamide  (cytosol)
   Genes: WP_012802096.1 or (WP_012801944.1 and WP_012801945.1)
2. Pyruvate dehydrogenase (dihydrolipoamide) reversible, EC 2.3.1.12
   Coenzyme A + S-Acetyldihydrolipoamide <-> Acetyl-CoA + Dihydrolipoamide  (cytosol)
   Genes: WP_012801943.1

Phenylalanine metabolism
1. Phenylacetyl-CoA oxygenase/reductase
   H2 + O2 + Phenylacetyl-CoA -> 1,2-Dihydroxy-1,2-dihydrophenylacetyl-CoA  (cytosol)
   Genes: WP_012802389.1 and paaB and WP_012802391.1 and WP_012802392.1 and WP_012802393.1

Respiration
1. Polyphosphate kinase
   ATP + Diphosphate -> ADP + Inorganic triphosphate  (cytosol)
   Genes: WP_012801847.1 or WP_015779516.1
2. Polyphosphate kinase
   ATP + Phosphate -> ADP + Diphosphate  (cytosol)
   Genes: WP_015779516.1

CoA Biosynthesis
1. 4'-Phosphopantothenate:L-cysteine ligase, EC 6.3.2.5
   D-4'-Phosphopantothenate + ATP + L-Cysteine -> N-((R)-4-Phosphopantothenoyl)-L-cysteine + AMP + H+ + Diphosphate  (cytosol)
   Genes: WP_015779251.1

Pyridoxine Metabolism
1. Pyridoxal oxidase, EC 1.4.3.5
   2 Hydrogen peroxide + Pyridoxamine -> 2 H2O + Ammonium + 0.5 O2 + Pyridoxal  (cytosol)
   Genes: WP_015780301.1

Cofactor Metabolism
1. SHCHCS
   Isochorismate + Succinic semialdehyde -> 2-Succinyl-6-hydroxy-2,4-cyclohexadiene-1-carboxylate + Pyruvate  (cytosol)
   Genes: WP_015780068.1

Oxidoreduction of electron transfer metabolites
1. Succinyl-coA reductase (NADPH), EC 1.2.1.76
   H+ + Nicotinamide adenine dinucleotide phosphate - reduced + Succinyl-CoA <-> Coenzyme A + Nicotinamide adenine dinucleotide phosphate + Succinic semialdehyde  (cytosol)
   Genes: WP_015779113.1

Lipopolysaccharide biosynthesis
1. DTDP-4-dehydrorhamnose reductase, EC 1.1.1.133
   DTDP-L-rhamnose + Nicotinamide adenine dinucleotide phosphate <-> DTDP-4-dehydro-6-deoxy-L-mannose + H+ + Nicotinamide adenine dinucleotide phosphate - reduced  (cytosol)

Cofactor and Prosthetic Group Metabolism
1. Hydrogen peroxide reductase (thioredoxin), EC 1.11.1.16
   Hydrogen peroxide + Reduced thioredoxin -> 2 H2O + Oxidized thioredoxin  (cytosol)
   Genes: WP_012801764.1 or (WP_012801658.1 and WP_015778993.1) or (WP_015778993.1 and trxA)

Tryptophan metabolism
1. Tryptophan transaminase, EC 2.6.1.27
   2-Oxoglutarate + L-Tryptophan <-> L-Glutamate + Indolepyruvate  (cytosol)
   Genes: WP_015780505.1

Aminosugar metabolism
1. UDP-N-acetyl-D-glucosamine 2-epimerase (Hydrolysis), EC 5.1.3.7
   H2O + UDP-N-acetyl-D-glucosamine -> N-Acetyl-D-mannosamine + H+ + UDP  (cytosol)
   Genes: WP_015779806.1